One subsystem of Arnold2014_WT_Cntl_Loopless_Cyclic_D0 (HAHerrmann/FluxSamplingCol0Fum2), a genome-scale metabolic model of Arabidopsis thaliana: 3 reactions and 9 genes.

1. inorganic PPiase, EC 3.6.1.1
   H2O, water + Diphosphate, Pyrophosphate → 2 Orthophosphate  (chloroplast)
   Genes: PPa6 [AT5G09650]

2. inorganic PPiase, EC 3.6.1.1
   Diphosphate, Pyrophosphate + H2O, water → H+, proton + 2 Orthophosphate  (cytosol)
   Genes: PPa3 [AT2G46860] or PPa1 [AT1G01050] or PPa4 [AT3G53620] or PPa2 [AT2G18230] Closed in the default model.

3. PPi-dep.  Phosphofructokinase, EC 2.7.1.90
   Diphosphate, Pyrophosphate + Fructose 6-phosphate ⇌ H+, proton + Fructose 1,6-bisphosphate + Orthophosphate  (cytosol)
   Genes: AT1G20950 or AT1G76550 or AT1G12000 or MEE51 [AT4G04040]

Subsystem: pyrophosphate recycling